A KEGG organism pathway
Organism: Streptomyces sp. CNQ-509 (Prokaryotes > Bacteria > Actinomycetota > Streptomyces)
The steps and any description are KEGG's general ones. This genome's genes are matched to them by orthology.

Genes
  AA958_07405: glycosyl transferase [K03208]
  AA958_24835: transferase [K02851; EC 2.7.8.33, 2.7.8.35]

Name of this pathway: Exopolysaccharide biosynthesis - Streptomyces sp. CNQ-509
KEGG pathway strc00543
Class: Metabolism > Glycan biosynthesis and metabolism
